Cardiolipin Biosynthesis CL(15:0/i-15:0/23:0/a-25:0) (SMP0222974)

Organism: Homo sapiens
Category: Metabolite Pathway / Metabolic

Description
Cardiolipin (CL) is an important component of the inner mitochondrial membrane where it constitutes about 20% of the total lipid composition. It is essential for the optimal function of numerous enzymes that are involved in mitochondrial energy metabolism (Wikipedia). Cardiolipin biosynthesis occurs mainly in the mitochondria, but there also exists an alternative synthesis route for CDP-diacylglycerol that takes place in the endoplasmic reticulum. This second route may supplement this pathway. All membrane-localized enzymes are coloured dark green in the image. First, dihydroxyacetone phosphate (or glycerone phosphate) from glycolysis is used by the cytosolic enzyme glycerol-3-phosphate dehydrogenase [NAD(+)] to synthesize sn-glycerol 3-phosphate. Second, the mitochondrial outer membrane enzyme glycerol-3-phosphate acyltransferase esterifies an acyl-group to the sn-1 position of sn-glycerol 3-phosphate to form 1-acyl-sn-glycerol 3-phosphate (lysophosphatidic acid or LPA). Third, the enzyme 1-acyl-sn-glycerol-3-phosphate acyltransferase converts LPA into phosphatidic acid (PA or 1,2-diacyl-sn-glycerol 3-phosphate) by esterifying an acyl-group to the sn-2 position of the glycerol backbone. PA is then transferred to the inner mitochondrial membrane to continue cardiolipin synthesis. Fourth, magnesium-dependent phosphatidate cytidylyltransferase catalyzes the conversion of PA into CDP-diacylglycerol. Fifth, CDP-diacylglycerol--glycerol-3-phosphate 3-phosphatidyltransferase synthesizes phosphatidylglycerophosphate (PGP). Sixth, phosphatidylglycerophosphatase and protein-tyrosine phosphatase dephosphorylates PGP to form phosphatidylglycerol (PG). Last, cardiolipin synthase catalyzes the synthesis of cardiolipin by transferring a phosphatidyl group from a second CDP-diacylglycerol to PG. It requires a divalent metal cation cofactor.

Reactions among these elements
1. Dihydroxyacetone phosphate + NADH => Glycerol 3-phosphate + NAD; catalysed by Glycerol-3-phosphate dehydrogenase [NAD(+)], cytoplasmic (GPD1)
2. CDP-DG(15:0/15:0) + Glycerol 3-phosphate => PGP(15:0/15:0) + Cytidine monophosphate; catalysed by CDP-diacylglycerol--glycerol-3-phosphate 3-phosphatidyltransferase, mitochondrial

Proteins
Glycerol-3-phosphate dehydrogenase [NAD(+)], cytoplasmic (GPD1, P21695); 1-Acyl-sn-glycerol-3-phosphate acyltransferase epsilon (AGPAT5, Q9NUQ2); Phosphatidate cytidylyltransferase 2 (CDS2, O95674); CDP-diacylglycerol--glycerol-3-phosphate 3-phosphatidyltransferase, mitochondrial (PGS1, Q32NB8); Phosphatidylglycerophosphatase and protein-tyrosine phosphatase 1 (PTPMT1, Q8WUK0); Cardiolipin synthase (CRLS1, Q9UJA2); Glycerol-3-phosphate acyltransferase

Genes in the diagram
GPAM

Metabolites
CDP-DG(15:0/15:0); Coenzyme A; Cytidine monophosphate; Cytidine triphosphate; Dihydroxyacetone phosphate; Glycerol 3-phosphate; Hydrogen Ion; LysoPA(15:0/0:0); NAD; NADH; Oleoyl-CoA; PA(15:0/15:0); PG(16:0/16:0); PGP(15:0/15:0); Phosphate; Pyrophosphate; Tetradecanoyl-CoA ; Water

References
PMID 16678169, PMID 21173190, PMID 22409430, PMID 18238778, PMID 16460752, PMID 24549054, PMID 7772607, PMID 14702039, PMID 17974005